Path2Models BMID000000141132: Lysine degradation
Organism: Acidithiobacillus ferrivorans SS3
1 reaction and 1 gene.
The model assigns no subsystems; reactions are grouped by the KEGG pathway of their KEGG reaction, so a group may be only a fragment of its pathway. Arrows are two-way because the pipeline did not curate directions.

reaction | equation | compartment | EC | gene rule | PMID
(S)-3-Hydroxybutanoyl-CoA hydro-lyase | H2O + crotonoyl-CoA(4-) ⇌ (S)-3-hydroxybutanoyl-CoA(4-) | intracellular | 4.2.1.-, 4.2.1.116, 4.2.1.17, 4.2.1.55 | MetaCyc_GH39_1615_MONOMER | -